Lactobacillus taiwanensis strain 103n (Tjmoutinho/Lactobacillus): Reactions with no subsystem (part 2 of 2)
Organism: Lactobacillus taiwanensis
247 reactions and 177 genes.

- L-Lactate + Ubiquinone-8 => Pyruvate + Ubiquinol-8 in the cytosol. lactate oxidation (EC 1.1.2.3), encoded by 508451_._24_._peg_._1244 or 508451_._24_._peg_._1948 or 508451_._24_._peg_._410 or 508451_._24_._peg_._814.
- H2O + H+ + Biuret <=> CO2 + NH3 + Urea in the cytosol. Biuret amidohydrolase (EC 3.5.1.84), encoded by 508451_._24_._peg_._1712 or 508451_._24_._peg_._807.
- ATP + NH3 + Undecaprenyl-diphospho-N-acetylmuramoyl-(N-acetylglucosamine)-L-alanyl-D-glutamyl-L-lysyl-D-alanyl-D-alanine => ADP + Phosphate + H+ + Undecaprenyl-diphospho-N-acetylmuramoyl-(N-acetylglucosamine)-L-alanyl-D-glutaminyl-L-lysyl-D-alanyl-D-alanine in the cytosol. Undecaprenyl-diphospho-N-acetylmuramoyl-(N-acetylglucosamine)- (EC 6.3.1.2), encoded by 508451_._24_._peg_._1478.
- H+ + dATP + GMP <=> GDP + dADP in the cytosol. guanylate kinase (GMP:dATP), encoded by 508451_._24_._peg_._321.
- NAD + 5beta-Cholestane-3alpha,7alpha,26-triol <=> NADH + H+ + 3alpha,7alpha-Dihydroxy-5beta-cholestan-26-al in the cytosol. rxn03282 (EC 1.1.1.1), encoded by 508451_._24_._peg_._1016 or 508451_._24_._peg_._1044 or 508451_._24_._peg_._1986.
- H2O + Brachiose => 2 D-Glucose in the cytosol. Isomaltose 6-alpha-D-glucanohydrolase (EC 3.2.1.10), encoded by 508451_._24_._peg_._1307.
- => RNA transcription in the cytosol. RNA transcription, encoded by 508451_._24_._peg_._1197 and 508451_._24_._peg_._1229 and 508451_._24_._peg_._1230 and 508451_._24_._peg_._343 and 508451_._24_._peg_._374 and 508451_._24_._peg_._437 and 508451_._24_._peg_._699 and 508451_._24_._peg_._700 and 508451_._24_._peg_._772.
- CTP + 1,2-didodecanoyl-sn-glycerol 3-phosphate <=> PPi + H+ + CDP-1,2-didodecanoylglycerol in the cytosol. CDP-diacylglycerol synthetase (n-C12:0) (EC 2.7.7.41), encoded by 508451_._24_._peg_._369.
- alpha-D-Hexose 1-phosphate <=> alpha-D-Hexose 6-phosphate in the cytosol. alpha-D-Hexose 1-phosphate 1,6-phosphomutase (EC 5.4.2.2), encoded by 508451_._24_._peg_._1304.
- NAD + Formaldehyde + Mycothiol <=> NADH + H+ + S-Formylmycothiol in the cytosol. formaldehyde:NAD+ oxidoreductase (mycothiol-formylating) (EC 1.2.1.-, 1.2.1.66), encoded by 508451_._24_._peg_._1285.
- Acetyl-CoA + Maltose => CoA + Acetyl-maltose in the cytosol. Acetyl-CoA:maltose O-acetyltransferase (EC 2.3.1.79), encoded by 508451_._24_._peg_._974.
- H2O + Ala-Leu => L-Alanine + L-Leucine in the cytosol. aminopeptidase (EC 3.4.13.18), encoded by 508451_._24_._peg_._210 or 508451_._24_._peg_._310.
- 24 CDPglycerol + Diglucosyl-1,2 diisotetradecanoylglycerol <=> 24 CMP + 24 H+ + Isotetradecanoyllipoteichoic acid (n=24), linked, unsubstituted in the cytosol. isotetradecanoyl-lipoteichoic acid synthesis (n=24), linked, unsubstituted (EC 2.7.8.12), encoded by 508451_._24_._peg_._1931.
- 24 ATP + 24 D-Alanine + Isotetradecanoyllipoteichoic acid (n=24), linked, unsubstituted => 24 PPi + 24 AMP + 48 H+ + Isotetradecanoyllipoteichoic acid (n=24), linked, D-alanine substituted in the cytosol. isotetradecanoyl-lipoteichoic acid synthesis (n=24), unlinked, D-alanine substituted, encoded by 508451_._24_._peg_._862.
- 24 UDP-glucose + Isotetradecanoyllipoteichoic acid (n=24), linked, unsubstituted <=> 24 UDP + Isotetradecanoyllipoteichoic acid (n=24), linked, glucose substituted in the cytosol. isotetradecanoyl-lipoteichoic acid synthesis (n=24), linked, glucose substituted (EC 2.4.1.52), encoded by 508451_._24_._peg_._1942.
- NAD + Secondary alcohol <=> NADH + H+ + Ketone in the cytosol. Secondary_alcohol:NAD+ oxidoreductase (EC 1.1.1.1), encoded by 508451_._24_._peg_._1016 or 508451_._24_._peg_._1044 or 508451_._24_._peg_._1986.
- => Protein biosynthesis in the cytosol. Protein biosynthesis, encoded by (508451_._24_._peg_._1485 or 508451_._24_._peg_._1822) and 508451_._24_._peg_._1107 and 508451_._24_._peg_._1190 and 508451_._24_._peg_._1191 and 508451_._24_._peg_._1196 and 508451_._24_._peg_._1198 and 508451_._24_._peg_._1199 and 508451_._24_._peg_._1200 and 508451_._24_._peg_._1204 and 508451_._24_._peg_._1205 and 508451_._24_._peg_._1206 and 508451_._24_._peg_._1207 and 508451_._24_._peg_._1208 and 508451_._24_._peg_._1209 and 508451_._24_._peg_._1210 and 508451_._24_._peg_._1211 and 508451_._24_._peg_._1212 and 508451_._24_._peg_._1213 and 508451_._24_._peg_._1214 and 508451_._24_._peg_._1215 and 508451_._24_._peg_._1216 and 508451_._24_._peg_._1217 and 508451_._24_._peg_._1218 and 508451_._24_._peg_._1219 and 508451_._24_._peg_._1220 and 508451_._24_._peg_._1221 and 508451_._24_._peg_._1222 and 508451_._24_._peg_._1223 and 508451_._24_._peg_._1224 and 508451_._24_._peg_._1226 and 508451_._24_._peg_._1227 and 508451_._24_._peg_._1232 and 508451_._24_._peg_._1238 and 508451_._24_._peg_._1250 and 508451_._24_._peg_._1316 and 508451_._24_._peg_._1320 and 508451_._24_._peg_._1349 and 508451_._24_._peg_._1490 and 508451_._24_._peg_._1491 and 508451_._24_._peg_._1505 and 508451_._24_._peg_._1506 and 508451_._24_._peg_._1510 and 508451_._24_._peg_._1700 and 508451_._24_._peg_._1701 and 508451_._24_._peg_._1727 and 508451_._24_._peg_._1750 and 508451_._24_._peg_._1758 and 508451_._24_._peg_._1808 and 508451_._24_._peg_._1809 and 508451_._24_._peg_._1826 and 508451_._24_._peg_._1830 and 508451_._24_._peg_._1887 and 508451_._24_._peg_._1920 and 508451_._24_._peg_._1921 and 508451_._24_._peg_._1922 and 508451_._24_._peg_._308 and 508451_._24_._peg_._309 and 508451_._24_._peg_._324 and 508451_._24_._peg_._331 and 508451_._24_._peg_._349 and 508451_._24_._peg_._352 and 508451_._24_._peg_._364 and 508451_._24_._peg_._420 and 508451_._24_._peg_._421 and 508451_._24_._peg_._428 and 508451_._24_._peg_._434 and 508451_._24_._peg_._435 and 508451_._24_._peg_._529 and 508451_._24_._peg_._53 and 508451_._24_._peg_._57 and 508451_._24_._peg_._63 and 508451_._24_._peg_._759 and 508451_._24_._peg_._762 and 508451_._24_._peg_._764 and 508451_._24_._peg_._771.
- CTP + 1,2-dihexadec-9-enoyl-sn-glycerol 3-phosphate <=> PPi + H+ + CDP-1,2-dihexadec-9-enoylglycerol in the cytosol. CDP-diacylglycerol synthetase (n-C16:1) (EC 2.7.7.41), encoded by 508451_._24_._peg_._369.
- CTP + 1,2-dianteisopentadecanoyl-sn-glycerol 3-phosphate <=> PPi + H+ + CDP-1,2-dianteisopentadecanoylglycerol in the cytosol. anteisopentadecanoyl-phosphatidate cytidylyltransferase (EC 2.7.7.41), encoded by 508451_._24_._peg_._369.
- 5 H2O + Dextrin => 6 D-Glucose in the cytosol. Maltodextrin glucosidase (dextrin), encoded by 508451_._24_._peg_._1307.
- UDP-glucosamine <=> UDP-galactosamine in the cytosol. UDPglucosamine 4-epimerase (EC 5.1.3.16), encoded by 508451_._24_._peg_._1422 or 508451_._24_._peg_._1977.
- H2O + Arbutin-6P <=> D-glucose-6-phosphate + Quinol in the cytosol. Arbutin 6-phosphate glucohydrolase (EC 3.2.1.86), encoded by 508451_._24_._peg_._1324 or 508451_._24_._peg_._1331 or 508451_._24_._peg_._1336 or 508451_._24_._peg_._4 or 508451_._24_._peg_._5.
- H2O + Salicin-6P => D-glucose-6-phosphate + Saligenin in the cytosol. 6-phospho-beta-glucosidase, encoded by 508451_._24_._peg_._1324 or 508451_._24_._peg_._1331 or 508451_._24_._peg_._1336 or 508451_._24_._peg_._4 or 508451_._24_._peg_._5.
- H2O + 5-Hydroxyisourate => CO2 + H+ + (R)-Allantoin in the cytosol. rxn04132, no gene assigned.
- L-Lactate + Menaquinone 8 => Pyruvate + Menaquinol 8 in the cytosol. L-Lactate dehydrogenase (menaquinone) (EC 1.1.2.3), encoded by 508451_._24_._peg_._1244 or 508451_._24_._peg_._1948 or 508451_._24_._peg_._410 or 508451_._24_._peg_._814.
- 24 CDPglycerol + Diglucosyl-1,2 dianteisopentadecanoylglycerol <=> 24 CMP + 24 H+ + Anteisopentadecanoyllipoteichoic acid (n=24), linked, unsubstituted in the cytosol. anteisopentadecanoyl-lipoteichoic acid synthesis (n=24), linked, unsubstituted (EC 2.7.8.12), encoded by 508451_._24_._peg_._1931.
- 24 UDP-glucose + Anteisopentadecanoyllipoteichoic acid (n=24), linked, unsubstituted <=> 24 UDP + Anteisopentadecanoyllipoteichoic acid (n=24), linked, glucose substituted in the cytosol. anteisopentadecanoyl-lipoteichoic acid synthesis (n=24), linked, glucose substituted (EC 2.4.1.52), encoded by 508451_._24_._peg_._1942.
- 24 ATP + 24 D-Alanine + Anteisopentadecanoyllipoteichoic acid (n=24), linked, unsubstituted => 24 PPi + 24 AMP + 47 H+ + Anteisopentadecanoyllipoteichoic acid (n=24), linked, D-alanine substituted in the cytosol. anteisopentadecanoyl-lipoteichoic acid synthesis (n=24), unlinked, D-alanine substituted, encoded by 508451_._24_._peg_._862.
- ATP + Protein histidine <=> ADP + H+ + Protein N-pros-phosphohistidine in the cytosol. ATP:protein-L-histidine N(pi)-phosphotransferase (EC 2.7.13.1), encoded by 508451_._24_._peg_._1361 or 508451_._24_._peg_._1897.
- CTP + 1,2-dioctadec-11-enoyl-sn-glycerol 3-phosphate <=> PPi + H+ + CDP-1,2-dioctadec-11-enoylglycerol in the cytosol. CDP-diacylglycerol synthetase (n-C18:1) (EC 2.7.7.41), encoded by 508451_._24_._peg_._369.
- CMP-N-acetylneuraminate + GM2 <=> CMP + H+ + GD2 in the cytosol. rxn06750 (EC 2.4.99.8), encoded by 508451_._24_._peg_._317.
- CTP + 1,2-dihexadecanoyl-sn-glycerol 3-phosphate <=> PPi + H+ + CDP-1,2-dihexadecanoylglycerol in the cytosol. CDP-diacylglycerol synthetase (n-C16:0) (EC 2.7.7.41), encoded by 508451_._24_._peg_._369.
- Isopentenyldiphosphate + pendp => PPi + H+ + all-trans-Hexaprenyl diphosphate in the cytosol. PPTT (EC 2.5.1.-, 2.5.1.33), encoded by 508451_._24_._peg_._1821.
- Isopentenyldiphosphate + all-trans-Hexaprenyl diphosphate => PPi + H+ + all-trans-Heptaprenyl diphosphate in the cytosol. trans-hexaprenyltranstransferase (EC 2.5.1.-, 2.5.1.30), encoded by 508451_._24_._peg_._1821.
- Isopentenyldiphosphate + all-trans-Heptaprenyl diphosphate => PPi + H+ + Farnesylfarnesylgeraniol in the cytosol. rxn12008 (EC 2.5.1.-), no gene assigned.
- Protein serine <=> [Protein]-D-serine in the cytosol. [Protein]-L-serine epimerase (EC 5.1.1.16), encoded by 508451_._24_._peg_._1895.
- ADP + ribose-5-phosphate <=> Phosphate + ADPribose in the cytosol. ADP:D-ribose-5-phosphate adenylyltransferase (EC 2.7.7.35), encoded by 508451_._24_._peg_._1944.
- 24 CDPglycerol + Diglucosyl-1,2 diisopentadecanoylglycerol <=> 24 CMP + 24 H+ + Isopentadecanoyllipoteichoic acid (n=24), linked, unsubstituted in the cytosol. isopentadecanoyl-lipoteichoic acid synthesis (n=24), linked, unsubstituted (EC 2.7.8.12), encoded by 508451_._24_._peg_._1931.
- 24 UDP-glucose + Isopentadecanoyllipoteichoic acid (n=24), linked, unsubstituted <=> 24 UDP + Isopentadecanoyllipoteichoic acid (n=24), linked, glucose substituted in the cytosol. isopentadecanoyl-lipoteichoic acid synthesis (n=24), linked, glucose substituted (EC 2.4.1.52), encoded by 508451_._24_._peg_._1942.
- 24 ATP + 24 D-Alanine + Isopentadecanoyllipoteichoic acid (n=24), linked, unsubstituted => 24 PPi + 24 AMP + 48 H+ + Isopentadecanoyllipoteichoic acid (n=24), linked, D-alanine substituted in the cytosol. isopentadecanoyl-lipoteichoic acid synthesis (n=24), unlinked, D-alanine substituted, encoded by 508451_._24_._peg_._862.
- CMP-N-acetylneuraminate + alpha-N-Acetylneuraminyl-2,3-beta-D-galactosyl-R <=> CMP + H+ + alpha-N-Acetylneuraminyl-2,8-alpha-N-acetylneuraminyl-2,3-beta-D- galactosyl-R in the cytosol. CMP-N-acetylneuraminate:alpha-N-acetylneuraminyl-2,3-beta-D-galactoside alpha-2,8-N-acetylneuraminyltransferase (EC 2.4.99.8), encoded by 508451_._24_._peg_._317.
- 3-Lysolecithin <=> 2-Lysolecithin in the cytosol. Lysolecithin 2,3-acylmutase (EC 5.4.1.1), encoded by 508451_._24_._peg_._1379.
- CTP + 1,2-diisopentadecanoyl-sn-glycerol 3-phosphate <=> PPi + H+ + CDP-1,2-diisopentadecanoylglycerol in the cytosol. isopentadecanoyl-phosphatidate cytidylyltransferase (EC 2.7.7.41), encoded by 508451_._24_._peg_._369.
- NAD + Dihydrolipoamide <=> NADH + H+ + Lipoamide in the cytosol. Dihydrolipoamide:NAD+ oxidoreductase (EC 1.8.1.4), encoded by 508451_._24_._peg_._1976.
- H2O + cellobiose 6-phoshate => D-Glucose + D-glucose-6-phosphate in the cytosol. 6-phospho-beta-D-glucosyl-(1->4)-D-glucose 6-phosphoglucohydrolase (EC 3.2.1.86), encoded by (508451_._24_._peg_._1324 or 508451_._24_._peg_._1331 or 508451_._24_._peg_._1336 or 508451_._24_._peg_._4 or 508451_._24_._peg_._5) or (508451_._24_._peg_._1324 or 508451_._24_._peg_._1331 or 508451_._24_._peg_._1336 or 508451_._24_._peg_._4 or 508451_._24_._peg_._5).
- 24 CDPglycerol + Diglucosyl-1,2 dimyristoylglycerol <=> 24 CMP + 24 H+ + Myristoyllipoteichoic acid (n=24), linked, unsubstituted in the cytosol. myristoyl-lipoteichoic acid synthesis (n=24), linked, unsubstituted (EC 2.7.8.12), encoded by 508451_._24_._peg_._1931.
- 24 ATP + 24 D-Alanine + Myristoyllipoteichoic acid (n=24), linked, unsubstituted => 24 PPi + 24 AMP + 50 H+ + Myristoyllipoteichoic acid (n=24), linked, D-alanine substituted in the cytosol. myristoyl-lipoteichoic acid synthesis (n=24), unlinked, D-alanine substituted, encoded by 508451_._24_._peg_._862.
- 24 UDP-glucose + Myristoyllipoteichoic acid (n=24), linked, unsubstituted <=> 24 UDP + Myristoyllipoteichoic acid (n=24), linked, glucose substituted in the cytosol. myristoyl-lipoteichoic acid synthesis (n=24), linked, glucose substituted (EC 2.4.1.52), encoded by 508451_._24_._peg_._1942.
- ATP + NH3 + Undecaprenyl-diphospho-N-acetylmuramoyl--N-acetylglucosamine-L-ala-D-glu-meso-2-6-diaminopimeloyl-D-ala-D-ala => ADP + Phosphate + H+ + Undecaprenyl-diphospho-N-acetylmuramoyl-(N-acetylglucosamine)-L-alanyl-D-glutaminyl-meso-2,6-diaminopimeloyl-D-alanyl-D-alanine in the cytosol. Undecaprenyl-diphospho-N-acetylmuramoyl-(N-acetylglucosamine)- (EC 6.3.1.2), encoded by 508451_._24_._peg_._1478.
- 45 CDPglycerol + N-Acetyl-beta-D-mannosaminyl-1,4-N-acetyl-D- glucosaminyldiphosphoundecaprenol <=> 45 CMP + 45 H+ + Prenol-45n teichoic acid in the cytosol. CDP-glycerol:poly(glycerophosphate) glycerophosphotransferase (EC 2.7.8.12), encoded by 508451_._24_._peg_._1931 and 508451_._24_._peg_._1931.
- 45 UDP-glucose + Prenol-45n teichoic acid <=> 45 UDP + Prenol-45n teichoic acid-glucose substituted in the cytosol. Poly(glycerol-phosphate) alpha-glucosyltransferase (EC 2.4.1.52), encoded by 508451_._24_._peg_._1942.
- 45 ATP + 45 D-Alanine + Prenol-45n teichoic acid => 45 PPi + 45 AMP + 90 H+ + Prenol-45n teichoic acid-alanine substituted in the cytosol. D-alanine-poly(phosphoribitol) ligase (EC 6.1.1.13), encoded by 508451_._24_._peg_._859 and 508451_._24_._peg_._860 and 508451_._24_._peg_._862.
- AMP + Triphosphate <=> ADP + PPi in the cytosol. adenylate kinase (Inorganic triphosphate), encoded by 508451_._24_._peg_._1202.
- H2O + 5-Hydroxyisourate => CO2 + H+ + Allantoin in the cytosol. rxn04133, no gene assigned.
- 24 CDPglycerol + Diglucosyl-1,2 dipalmitoylglycerol <=> 24 CMP + 24 H+ + Palmitoyllipoteichoic acid (n=24), linked, unsubstituted in the cytosol. palmitoyl-lipoteichoic acid synthesis (n=24), linked, unsubstituted (EC 2.7.8.12), encoded by 508451_._24_._peg_._1931.
- 24 UDP-glucose + Palmitoyllipoteichoic acid (n=24), linked, unsubstituted <=> 24 UDP + Palmitoyllipoteichoic acid (n=24), linked, glucose substituted in the cytosol. palmitoyl-lipoteichoic acid synthesis (n=24), linked, glucose substituted (EC 2.4.1.52), encoded by 508451_._24_._peg_._1942.
- 24 ATP + 24 D-Alanine + Palmitoyllipoteichoic acid (n=24), linked, unsubstituted => 24 PPi + 24 AMP + 48 H+ + Palmitoyllipoteichoic acid (n=24), linked, D-alanine substituted in the cytosol. palmitoyl-lipoteichoic acid synthesis (n=24), unlinked, D-alanine substituted, encoded by 508451_._24_._peg_._862.
- H2O2 + trdrd => 2 H2O + trdox in the cytosol. hydrogen peroxide reductase (thioredoxin) (EC 1.11.1.-), encoded by Thioredoxin.
- CTP + 1,2-ditetradecanoyl-sn-glycerol 3-phosphate <=> PPi + H+ + CDP-1,2-ditetradecanoylglycerol in the cytosol. CDP-diacylglycerol synthetase (n-C14:0) (EC 2.7.7.41), encoded by 508451_._24_._peg_._369.
- H+ + Glycerophosphoethanolamine + ocdca => H2O + 2-Acyl-sn-glycero-3-phosphoethanolamine (n-C18:0) in the cytosol. Lysophospholipase L2 (2-acylglycerophosphoethanolamine, n-C18:0) (EC 3.1.1.5), no gene assigned.
- H+ + ocdca + 2-Acyl-sn-glycero-3-phosphoethanolamine (n-C18:0) => H2O + phosphatidylethanolamine dioctadecanoyl in the cytosol. Phospholipase A1 (phosphatidylethanolamine, n-C18:0) (periplasm) (EC 3.1.1.32), no gene assigned.
- H+ + ocdca + Glycerophosphoglycerol => H2O + 1-Acyl-sn-glycero-3-phosphoglycerol octadecanoyl in the cytosol. Lysophospholipase L1 (2-acylglycerophosphoglycerol, n-C18:0) (periplasm) (EC 3.1.1.5), no gene assigned.
- H+ + ocdca + 1-Acyl-sn-glycero-3-phosphoglycerol octadecanoyl => H2O + Phosphatidylglycerol dioctadecanoyl in the cytosol. Phospholipase A2 (phosphatidylglycerol, n-C18:0) (periplasm) (EC 3.1.1.4), no gene assigned.
- 2 Phosphatidylglycerol dioctadecanoyl => Glycerol + Stearoylcardiolipin (B. subtilis) in the cytosol. stearoyl-cardiolipin synthase, no gene assigned.
- O2 + 2-Octaprenyl-6-methoxyphenol => H2O + 2-Octaprenyl-6-methoxy-1,4-benzoquinone in the cytosol. 2-octaprenyl-6-methoxyphenol hydroxylase, no gene assigned.
- O2 + 2 2-Octaprenylphenol => 2 2-Octaprenyl-6-hydroxyphenol in the cytosol. 2-octaprenylphenol hydroxylase, no gene assigned.
- H2O + 30 UDP-glucose + 30 UDP-N-acetyl-D-galactosamine => 30 UDP + 30 H+ + 30 UMP + tcam in the cytosol. TECA4S, no gene assigned.
- S-Adenosyl-L-methionine + Tetrahydropteroyltri-L-glutamate => S-Adenosyl-homocysteine + H+ + 5-Methyltetrahydropteroyltri-L-glutamate in the cytosol. Methyltransferase (EC 2.1.1.-), encoded by 508451_._24_._peg_._561.
- S-Adenosyl-L-methionine + Phospholipid olefinic fatty acid <=> S-Adenosyl-homocysteine + H+ + Phospholipid methylene fatty acid in the cytosol. S-Adenosyl-L-methionine:unsaturated-phospholipid methyltransferase (methenylating) (EC 2.1.1.16), encoded by 508451_._24_._peg_._711.
- S-Adenosyl-homocysteine + H+ + Menaquinone 7 => S-Adenosyl-L-methionine + 2dmmq7 in the cytosol. S-adenosylmethione:2-demthylmenaquinone methyltransferase (menaquinone 7), no gene assigned.
- NADH + CO2 + PPi + H+ + 2dmmq7 => NAD + 1-4-Dihydroxy-2-naphthoate + all-trans-Heptaprenyl diphosphate in the cytosol. 1,4-dihydroxy-2-naphthoate octaprenyltransferase, no gene assigned.
- Malonyl-acyl-carrierprotein- + 9-methyl-decanoyl-ACP => CO2 + ACP + 11-methyl-3-oxo-dodecanoyl-ACP in the cytosol. 9-methyl-decanoyl-ACP:malonyl-[acyl-carrier-protein] C-acyltransferase (decarboxylating) (EC 2.3.1.0), no gene assigned.
- Isovaleryl-CoA + ACP => CoA + H+ + isovaleryl-ACP in the cytosol. 3-methylbutanoyl-CoA:[acyl-carrier-protein] transferase (EC 2.3.1.0), no gene assigned.
- Malonyl-acyl-carrierprotein- + isovaleryl-ACP => CO2 + ACP + 5-methyl-3-oxo-hexanoyl-ACP in the cytosol. 3-methylbutanoyl-ACP:malonyl-[acyl-carrier-protein] C-acyltransferase (decarboxylating) (EC 2.3.1.0), no gene assigned.
- 8 H2O + 16 NADP + 7 CO2 + 7 ACP + Octadecanoyl-ACP => 16 NADPH + 15 H+ + Acetoacetyl-ACP + 7 Malonyl-acyl-carrierprotein- in the cytosol. Fatty acid biosynthesis (n-C18:0), no gene assigned.
- Malonyl-acyl-carrierprotein- + 4-methyl-hexanoyl-ACP => CO2 + ACP + 6-methyl-3-oxo-octanoyl-ACP in the cytosol. 4-methyl-hexanoyl-ACP:malonyl-[acyl-carrier-protein] C-acyltransferase (decarboxylating) (EC 2.3.1.0), no gene assigned.
- 2-Methylbutyryl-CoA + ACP => CoA + H+ + 2-methylbutyryl-ACP in the cytosol. 2-methylbutanoyl-CoA:[acyl-carrier-protein] transferase (EC 2.3.1.0), no gene assigned.
- Malonyl-acyl-carrierprotein- + 2-methylbutyryl-ACP => CO2 + ACP + 4-methyl-3-oxo-hexanoyl-ACP in the cytosol. 4-methyl-3-oxo-hexanoyl-ACP:malonyl-[acyl-carrier-protein] C-acyltransferase (decarboxylating) (EC 2.3.1.0), no gene assigned.
- NADPH + H+ + 4-methyl-3-oxo-hexanoyl-ACP => NADP + 4-methyl-3-hydroxy-hexanoyl-ACP in the cytosol. 4-methyl-3-oxo-hexanoyl-ACP:NADP+ oxidoreductase (EC 1.1.1.0), no gene assigned.
- 4-methyl-3-hydroxy-hexanoyl-ACP => H2O + 4-methyl-trans-hex-2-enoyl-ACP in the cytosol. 4-methyl-3-hydroxy-hexanoyl-ACP hydro-lyase (EC 4.2.1.0), no gene assigned.
- NADH + H+ + 4-methyl-trans-hex-2-enoyl-ACP => NAD + 4-methyl-hexanoyl-ACP in the cytosol. 4-methyl-trans-hex-2-enoyl-ACP:NAD+ oxidoreductase (A-specific) (EC 1.3.1.0), no gene assigned.
- NADPH + H+ + 6-methyl-3-oxo-octanoyl-ACP => NADP + 6-methyl-3-hydroxy-octanoyl-ACP in the cytosol. 6-methyl-3-oxo-octanoyl-ACP:NADP+ oxidoreductase (EC 1.1.1.0), no gene assigned.
- 6-methyl-3-hydroxy-octanoyl-ACP => H2O + 6-methyl-trans-oct-2-enoyl-ACP in the cytosol. 6-methyl-3-hydroxy-octanoyl-ACP hydro-lyase (EC 4.2.1.0), no gene assigned.
- NADPH + H+ + 6-methyl-trans-oct-2-enoyl-ACP => NADP + 6-methyl-octanoyl-ACP in the cytosol. 6-methyl-trans-oct-2-enoyl-ACP:NADP+ oxidoreductase (A-specific) (EC 1.3.1.0), no gene assigned.
- Malonyl-acyl-carrierprotein- + 6-methyl-octanoyl-ACP => CO2 + ACP + 8-methyl-3-oxo-decanoyl-ACP in the cytosol. 6-methyl-octanoyl-ACP:malonyl-[acyl-carrier-protein] C-acyltransferase (decarboxylating) (EC 2.3.1.0), no gene assigned.
- NADPH + H+ + 8-methyl-3-oxo-decanoyl-ACP => NADP + 8-methyl-3-hydroxy-decanoyl-ACP in the cytosol. 8-methyl-3-oxo-decanoyl-ACP:NADP+ oxidoreductase (EC 1.1.1.0), no gene assigned.
- 8-methyl-3-hydroxy-decanoyl-ACP => H2O + 8-methyl-trans-dec-2-enoyl-ACP in the cytosol. 8-methyl-3-hydroxy-decanoyl-ACP hydro-lyase (EC 4.2.1.0), no gene assigned.
- NADH + H+ + 8-methyl-trans-dec-2-enoyl-ACP => NAD + 8-methyl-decanoyl-ACP in the cytosol. 8-methyl-trans-dec-2-enoyl-ACP:NAD+ oxidoreductase (A-specific) (EC 1.3.1.0), no gene assigned.
- Malonyl-acyl-carrierprotein- + 8-methyl-decanoyl-ACP => CO2 + ACP + 10-methyl-3-oxo-dodecanoyl-ACP in the cytosol. 8-methyl-decanoyl-ACP:malonyl-[acyl-carrier-protein] C-acyltransferase (decarboxylating) (EC 2.3.1.0), no gene assigned.
- NADPH + H+ + 10-methyl-3-oxo-dodecanoyl-ACP => NADP + 10-methyl-3-hydroxy-dodecanoyl-ACP in the cytosol. 10-methyl-3-oxo-dodecanoyl-ACP:NADP+ oxidoreductase (EC 1.1.1.0), no gene assigned.
- 10-methyl-3-hydroxy-dodecanoyl-ACP => H2O + 10-methyl-trans-dodec-2-enoyl-ACP in the cytosol. 10-methyl-3-hydroxy-dodecanoyl-ACP hydro-lyase (EC 4.2.1.0), no gene assigned.
- NADPH + H+ + 10-methyl-trans-dodec-2-enoyl-ACP => NADP + 10-methyl-dodecanoyl-ACP in the cytosol. 10-methyl-trans-dodec-2-enoyl-ACP:NADP+ oxidoreductase (A-specific) (EC 1.3.1.0), no gene assigned.
- Malonyl-acyl-carrierprotein- + 10-methyl-dodecanoyl-ACP => CO2 + ACP + 12-methyl-3-oxo-tetra-decanoyl-ACP in the cytosol. 10-methyl-dodecanoyl-ACP:malonyl-[acyl-carrier-protein] C-acyltransferase (decarboxylating) (EC 2.3.1.0), no gene assigned.
- NADPH + H+ + 12-methyl-3-oxo-tetra-decanoyl-ACP => NADP + 12-methyl-3-hydroxy-tetra-decanoyl-ACP in the cytosol. 12-methyl-3-oxo-tetra-decanoyl-ACP:NADP+ oxidoreductase (EC 1.1.1.0), no gene assigned.
- 12-methyl-3-hydroxy-tetra-decanoyl-ACP => H2O + 12-methyl-trans-tetra-dec-2-enoyl-ACP in the cytosol. 12-methyl-3-hydroxy-tetra-decanoyl-ACP hydro-lyase (EC 4.2.1.0), no gene assigned.
- NADH + H+ + 12-methyl-trans-tetra-dec-2-enoyl-ACP => NAD + 12-methyl-tetra-decanoyl-ACP in the cytosol. 12-methyl-trans-tetra-dec-2-enoyl-ACP:NAD+ oxidoreductase (A-specific) (EC 1.3.1.0), no gene assigned.
- Malonyl-acyl-carrierprotein- + 12-methyl-tetra-decanoyl-ACP => CO2 + ACP + 14-methyl-3-oxo-hexa-decanoyl-ACP in the cytosol. 12-methyl-tetra-decanoyl-ACP:malonyl-[acyl-carrier-protein] C-acyltransferase (decarboxylating) (EC 2.3.1.0), no gene assigned.
- NADPH + H+ + 14-methyl-3-oxo-hexa-decanoyl-ACP => NADP + 14-methyl-3-hydroxy-hexa-decanoyl-ACP in the cytosol. 14-methyl-3-oxo-hexa-decanoyl-ACP:NADP+ oxidoreductase (EC 1.1.1.0), no gene assigned.
- 14-methyl-3-hydroxy-hexa-decanoyl-ACP => H2O + 14-methyl-trans-hexa-dec-2-enoyl-ACP in the cytosol. 14-methyl-3-hydroxy-hexa-decanoyl-ACP hydro-lyase (EC 4.2.1.0), no gene assigned.
- NADPH + H+ + 14-methyl-trans-hexa-dec-2-enoyl-ACP => NADP + 14-methyl-hexa-decanoyl-ACP in the cytosol. 14-methyl-trans-hexa-dec-2-enoyl-ACP:NADP+ oxidoreductase (A-specific) (EC 1.3.1.0), no gene assigned.
- CoA + 2 H+ + 14-methyl-hexa-decanoyl-ACP => fa12coa + ACP in the cytosol. 14-methyl-hexa-decanoyl-ACP:[acyl-carrier-protein] transferase (EC 2.3.1.0), no gene assigned.
- Malonyl-acyl-carrierprotein- + 13-methyl-tetra-decanoyl-ACP => CO2 + ACP + 15-methyl-3-oxo-hexa-decanoyl-ACP in the cytosol. 13-methyl-tetra-decanoyl-ACP:malonyl-[acyl-carrier-protein] C-acyltransferase (decarboxylating) (EC 2.3.1.0), no gene assigned.
- NADPH + H+ + 15-methyl-3-oxo-hexa-decanoyl-ACP => NADP + 15-methyl-3-hydroxy-hexa-decanoyl-ACP in the cytosol. 15-methyl-3-oxo-hexa-decanoyl-ACP:NADP+ oxidoreductase (EC 1.1.1.0), no gene assigned.
- 15-methyl-3-hydroxy-hexa-decanoyl-ACP => H2O + 15-methyl-trans-hexa-dec-2-enoyl-ACP in the cytosol. 15-methyl-3-hydroxy-hexa-decanoyl-ACP hydro-lyase (EC 4.2.1.0), no gene assigned.
- NADPH + H+ + 15-methyl-trans-hexa-dec-2-enoyl-ACP => NADP + 15-methyl-hexa-decanoyl-ACP in the cytosol. 15-methyl-trans-hexa-dec-2-enoyl-ACP:NADP+ oxidoreductase (A-specific) (EC 1.3.1.0), no gene assigned.
- CoA + 2 H+ + 15-methyl-hexa-decanoyl-ACP => fa11coa + ACP in the cytosol. 15-methyl-hexa-decanoyl-ACP:[acyl-carrier-protein] transferase (EC 2.3.1.0), no gene assigned.
- Malonyl-acyl-carrierprotein- + 5-methyl-hexanoyl-ACP => CO2 + ACP + 7-methyl-3-oxo-octanoyl-ACP in the cytosol. 5-methyl-hexanoyl-ACP:malonyl-[acyl-carrier-protein] C-acyltransferase (decarboxylating) (EC 2.3.1.0), no gene assigned.
- NADPH + H+ + 7-methyl-3-oxo-octanoyl-ACP => NADP + 7-methyl-3-hydroxy-octanoyl-ACP in the cytosol. 7-methyl-3-oxo-octanoyl-ACP:NADP+ oxidoreductase (EC 1.1.1.0), no gene assigned.
- 7-methyl-3-hydroxy-octanoyl-ACP => H2O + 7-methyl-trans-oct-2-enoyl-ACP in the cytosol. 7-methyl-3-hydroxy-octanoyl-ACP hydro-lyase (EC 4.2.1.0), no gene assigned.
- NADH + H+ + 7-methyl-trans-oct-2-enoyl-ACP => NAD + 7-methyl-octanoyl-ACP in the cytosol. 7-methyl-trans-oct-2-enoyl-ACP:NAD+ oxidoreductase (A-specific) (EC 1.3.1.0), no gene assigned.
- Malonyl-acyl-carrierprotein- + 7-methyl-octanoyl-ACP => CO2 + ACP + 9-methyl-3-oxo-decanoyl-ACP in the cytosol. 7-methyl-octanoyl-ACP:malonyl-[acyl-carrier-protein] C-acyltransferase (decarboxylating) (EC 2.3.1.0), no gene assigned.
- NADPH + H+ + 9-methyl-3-oxo-decanoyl-ACP => NADP + 9-methyl-3-hydroxy-decanoyl-ACP in the cytosol. 9-methyl-3-oxo-decanoyl-ACP:NADP+ oxidoreductase (EC 1.1.1.0), no gene assigned.
- 9-methyl-3-hydroxy-decanoyl-ACP => H2O + 9-methyl-trans-dec-2-enoyl-ACP in the cytosol. 9-methyl-3-hydroxy-decanoyl-ACP hydro-lyase (EC 4.2.1.0), no gene assigned.
- NADH + H+ + 9-methyl-trans-dec-2-enoyl-ACP => NAD + 9-methyl-decanoyl-ACP in the cytosol. 9-methyl-trans-dec-2-enoyl-ACP:NAD+ oxidoreductase (A-specific) (EC 1.3.1.0), no gene assigned.
- Malonyl-acyl-carrierprotein- + 11-methyl-dodecanoyl-ACP => CO2 + ACP + 13-methyl-3-oxo-tetra-decanoyl-ACP in the cytosol. 11-methyl-dodecanoyl-ACP:malonyl-[acyl-carrier-protein] C-acyltransferase (decarboxylating) (EC 2.3.1.0), no gene assigned.
- NADPH + H+ + 13-methyl-3-oxo-tetra-decanoyl-ACP => NADP + 13-methyl-3-hydroxy-tetra-decanoyl-ACP in the cytosol. 13-methyl-3-oxo-tetra-decanoyl-ACP:NADP+ oxidoreductase (EC 1.1.1.0), no gene assigned.
- 13-methyl-3-hydroxy-tetra-decanoyl-ACP => H2O + 13-methyl-trans-tetra-dec-2-enoyl-ACP in the cytosol. 13-methyl-3-hydroxy-tetra-decanoyl-ACP hydro-lyase (EC 4.2.1.0), no gene assigned.
- NADH + H+ + 13-methyl-trans-tetra-dec-2-enoyl-ACP => NAD + 13-methyl-tetra-decanoyl-ACP in the cytosol. 13-methyl-trans-tetra-dec-2-enoyl-ACP:NAD+ oxidoreductase (A-specific) (EC 1.3.1.0), no gene assigned.
- NADPH + H+ + 5-methyl-3-oxo-hexanoyl-ACP => NADP + 5-methyl-3-hydroxy-hexanoyl-ACP in the cytosol. 5-methyl-3-oxo-hexanoyl-ACP:NADP+ oxidoreductase (EC 1.1.1.0), no gene assigned.
- 5-methyl-3-hydroxy-hexanoyl-ACP => H2O + 5-methyl-trans-hex-2-enoyl-ACP in the cytosol. 5-methyl-3-hydroxy-hexanoyl-ACP hydro-lyase (EC 4.2.1.0), no gene assigned.
- NADH + H+ + 5-methyl-trans-hex-2-enoyl-ACP => NAD + 5-methyl-hexanoyl-ACP in the cytosol. 5-methyl-trans-hex-2-enoyl-ACP:NAD+ oxidoreductase (A-specific) (EC 1.3.1.0), no gene assigned.
- NADPH + H+ + 11-methyl-3-oxo-dodecanoyl-ACP => NADP + 11-methyl-3-hydroxy-dodecanoyl-ACP in the cytosol. 11-methyl-3-oxo-dodecanoyl-ACP:NADP+ oxidoreductase (EC 1.1.1.0), no gene assigned.
- 11-methyl-3-hydroxy-dodecanoyl-ACP => H2O + 11-methyl-trans-dodec-2-enoyl-ACP in the cytosol. 11-methyl-3-hydroxy-dodecanoyl-ACP hydro-lyase (EC 4.2.1.0), no gene assigned.
- NADH + H+ + 11-methyl-trans-dodec-2-enoyl-ACP => NAD + 11-methyl-dodecanoyl-ACP in the cytosol. 11-methyl-trans-dodec-2-enoyl-ACP:NAD+ oxidoreductase (A-specific) (EC 1.3.1.0), no gene assigned.